Cardiolipin Biosynthesis CL(a-13:0/i-22:0/i-18:0/18:2(9Z,11Z)) (SMP0048693, PW049600)

Organism: Homo sapiens
Category: Disease

Summary
Cardiolipin (CL) is an important component of the inner mitochondrial membrane where it constitutes about 20% of the total lipid composition. It is essential for the optimal function of numerous enzymes that are involved in mitochondrial energy metabolism. (Wikipedia) Cardiolipin biosynthesis occurs mainly in the mitochondria, but there also exists an alternative synthesis route for CDP-diacylglycerol that takes place in the endoplasmic reticulum. This second route may supplement this pathway. All membrane-localized enzymes are coloured dark green in the image. First, dihydroxyacetone phosphate (or glycerone phosphate) from glycolysis is used by the cytosolic enzyme glycerol-3-phosphate dehydrogenase [NAD(+)] to synthesize sn-glycerol 3-phosphate. Second, the mitochondrial outer membrane enzyme glycerol-3-phosphate acyltransferase esterifies an acyl-group to the sn-1 position of sn-glycerol 3-phosphate to form 1-acyl-sn-glycerol 3-phosphate (lysophosphatidic acid or LPA). Third, the enzyme 1-acyl-sn-glycerol-3-phosphate acyltransferase converts LPA into phosphatidic acid (PA or 1,2-diacyl-sn-glycerol 3-phosphate) by esterifying an acyl-group to the sn-2 position of the glycerol backbone. PA is then transferred to the inner mitochondrial membrane to continue cardiolipin synthesis. Fourth, magnesium-dependent phosphatidate cytidylyltransferase catalyzes the conversion of PA into CDP-diacylglycerol. Fifth, CDP-diacylglycerol--glycerol-3-phosphate 3-phosphatidyltransferase synthesizes phosphatidylglycerophosphate (PGP). Sixth, phosphatidylglycerophosphatase and protein-tyrosine phosphatase dephosphorylates PGP to form phosphatidylglycerol (PG). Last, cardiolipin synthase catalyzes the synthesis of cardiolipin by transferring a phosphatidyl group from a second CDP-diacylglycerol to PG. It requires a divalent metal cation cofactor. Newly synthesized cardiolipins undergo remodeling, a process carried out by the enzyme tafazzin. A mutated tafazzin gene disrupts this post-synthetic remodeling and causes Barth syndrome (BTHS), an X-linked human disease (PMID: 16973164). BTHS patients seem to lack acyl specificity and consequently, many potential cardiolipin species can exist (PMID: 16226238).

Reactions and transport
1. NADH + Dihydroxyacetone phosphate + Hydrogen Ion => NAD + Glycerol 3-phosphate; enzyme: Glycerol-3-phosphate dehydrogenase [NAD(+)], cytoplasmic (GPD1)
2. Anteisotridecanoyl-CoA + Glycerol 3-phosphate => Coenzyme A + LPA(a-13:0/0:0); enzyme: Glycerol-3-phosphate acyltransferase 1, mitochondrial (GPAM)
3. LPA(a-13:0/0:0) + Isodocosanoyl-CoA => Coenzyme A + PA(a-13:0/i-22:0); enzyme: 1-acyl-sn-glycerol-3-phosphate acyltransferase epsilon (AGPAT5)
4. Cytidine triphosphate + PA(a-13:0/i-22:0) => CDP-DG(a-13:0/i-22:0) + Pyrophosphate; enzyme: Phosphatidate cytidylyltransferase 2 (CDS2); EC 2.7.7.41
5. CDP-DG(a-13:0/i-22:0) + Glycerol 3-phosphate => PGP(a-13:0/i-22:0) + Cytidine monophosphate; enzyme: CDP-diacylglycerol--glycerol-3-phosphate 3-phosphatidyltransferase, mitochondrial (PGS1); EC 2.7.8.5
6. PGP(a-13:0/i-22:0) + Water => PG(a-13:0/i-22:0) + Phosphate; enzyme: Phosphatidylglycerophosphatase and protein-tyrosine phosphatase 1 (PTPMT1)
7. PG(a-13:0/i-22:0) + CDP-DG(i-18:0/18:2(9Z,11Z)) => Cytidine monophosphate + CL(a-13:0/i-22:0/i-18:0/18:2(9Z,11Z)); enzyme: Cardiolipin synthase (CRLS1)

Linked pathways
Glycolysis via Dihydroxyacetone phosphate

Proteins
Phosphatidate cytidylyltransferase 2 (CDS2, O95674); Cardiolipin synthase (CRLS1, Q9UJA2); CDP-diacylglycerol--glycerol-3-phosphate 3-phosphatidyltransferase, mitochondrial (PGS1, Q32NB8); Glycerol-3-phosphate acyltransferase 1, mitochondrial (GPAM, Q9HCL2); Glycerol-3-phosphate dehydrogenase [NAD(+)], cytoplasmic (GPD1, P21695); Phosphatidylglycerophosphatase and protein-tyrosine phosphatase 1 (PTPMT1, Q8WUK0); 1-acyl-sn-glycerol-3-phosphate acyltransferase epsilon (AGPAT5, Q9NUQ2)

Metabolites
Anteisotridecanoyl-CoA; CDP-DG(a-13:0/i-22:0); CDP-DG(i-18:0/18:2(9Z,11Z)); CL(a-13:0/i-22:0/i-18:0/18:2(9Z,11Z)); Coenzyme A; Cytidine monophosphate; Cytidine triphosphate; Dihydroxyacetone phosphate; Glycerol 3-phosphate; Hydrogen Ion; Isodocosanoyl-CoA; LPA(a-13:0/0:0); NAD; NADH; PA(a-13:0/i-22:0); PG(a-13:0/i-22:0); PGP(a-13:0/i-22:0); Phosphate; Pyrophosphate; Water

References
PMID 16678169, PMID 21173190, PMID 22409430, PMID 18238778, PMID 16460752, PMID 24549054, PMID 7772607, PMID 14702039, PMID 17974005